A KEGG organism pathway
Organism: Campylobacter coli RM1875 (Prokaryotes > Bacteria > Campylobacterota > Campylobacter)
Genes are placed on KEGG's reference pathway by orthology. The organism may not use every step.

Reaction sequence 1
Step 1: ADP => dADP. dADP + Thioredoxin disulfide + H2O <=> Thioredoxin + ADP (R02017, EC 1.17.4.1). Catalysed by ribonucleoside-diphosphate reductase alpha chain: YSQ_00125; ribonucleoside-diphosphate reductase beta chain: YSQ_08780.
Step 2: dADP <=> dATP. ATP + dADP <=> ADP + dATP (R01137, EC 2.7.4.6). Catalysed by nucleoside-diphosphate kinase: ndk (YSQ_08220).
Step 3: New starting compound: GDP => dGDP. dGDP + Thioredoxin disulfide + H2O <=> GDP + Thioredoxin (R02019, EC 1.17.4.1). Catalysed by ribonucleoside-diphosphate reductase alpha chain: YSQ_00125; ribonucleoside-diphosphate reductase beta chain: YSQ_08780.
Step 4: dGDP <=> dGTP. ATP + dGDP <=> ADP + dGTP (R01857, EC 2.7.4.6). Catalysed by nucleoside-diphosphate kinase: ndk.
Step 5: New starting compound: CDP => dCDP. dCDP + Thioredoxin disulfide + H2O <=> Thioredoxin + CDP (R02024, EC 1.17.4.1). Catalysed by ribonucleoside-diphosphate reductase alpha chain: YSQ_00125; ribonucleoside-diphosphate reductase beta chain: YSQ_08780.
Step 6: dCDP <=> dCTP. ATP + dCDP <=> ADP + dCTP (R02326, EC 2.7.4.6). Catalysed by nucleoside-diphosphate kinase: ndk.
Step 7: New starting compound: UDP <=> dUDP. dUDP + Thioredoxin disulfide + H2O <=> Thioredoxin + UDP (R02018, EC 1.17.4.1). Catalysed by ribonucleoside-diphosphate reductase alpha chain: YSQ_00125; ribonucleoside-diphosphate reductase beta chain: YSQ_08780.
Step 8: dUDP <=> dUTP. ATP + dUDP <=> ADP + dUTP (R02331, EC 2.7.4.6). Catalysed by nucleoside-diphosphate kinase: ndk.

Reaction sequence 2
Step 1: IMP => Xanthosine 5'-phosphate. IMP + NAD+ + H2O <=> Xanthosine 5'-phosphate + NADH + H+ (R01130, EC 1.1.1.205). Catalysed by IMP dehydrogenase: YSQ_03690.
Step 2: Xanthosine 5'-phosphate => GMP. ATP + Xanthosine 5'-phosphate + Ammonia <=> AMP + Diphosphate + GMP (R01230, EC 6.3.5.2). Catalysed by GMP synthase (glutamine-hydrolysing): YSQ_02670. Alternatively: ATP + Xanthosine 5'-phosphate + L-Glutamine + H2O <=> AMP + Diphosphate + GMP + L-Glutamate (R01231, EC 6.3.5.2). Catalysed by GMP synthase (glutamine-hydrolysing): YSQ_02670.
Step 3: GMP <=> GDP. ATP + GMP <=> ADP + GDP (R00332, EC 2.7.4.8). Catalysed by guanylate kinase: YSQ_03100.
Step 4: GDP <=> GTP. ATP + GDP <=> ADP + GTP (R00330, EC 2.7.4.6). Catalysed by nucleoside-diphosphate kinase: ndk.

Reaction sequence 3
Step 1: UMP <=> UDP. ATP + UMP <=> ADP + UDP (R00158, EC 2.7.4.22). Catalysed by uridylate kinase: pyrH (YSQ_06375).
Step 2: UDP <=> UTP. ATP + UDP <=> ADP + UTP (R00156, EC 2.7.4.6). Catalysed by nucleoside-diphosphate kinase: ndk.
Step 3: UTP => CTP. ATP + UTP + Ammonia <=> ADP + Orthophosphate + CTP (R00571, EC 6.3.4.2). Catalysed by CTP synthase: pyrG (YSQ_00140). Alternatively: ATP + UTP + L-Glutamine + H2O <=> ADP + Orthophosphate + CTP + L-Glutamate (R00573, EC 6.3.4.2). Catalysed by CTP synthase: pyrG.
Step 4: CTP <=> CDP. ATP + CDP <=> ADP + CTP (R00570, EC 2.7.4.6). Catalysed by nucleoside-diphosphate kinase: ndk.

Reaction sequence 4
Step 1: IMP => N6-(1,2-Dicarboxyethyl)-AMP. GTP + IMP + L-Aspartate <=> GDP + Orthophosphate + N6-(1,2-Dicarboxyethyl)-AMP (R01135, EC 6.3.4.4). Catalysed by adenylosuccinate synthase: YSQ_01410.
Step 2: N6-(1,2-Dicarboxyethyl)-AMP => AMP. N6-(1,2-Dicarboxyethyl)-AMP <=> Fumarate + AMP (R01083, EC 4.3.2.2). Catalysed by adenylosuccinate lyase: YSQ_00120.
Step 3: AMP <=> ADP. ATP + AMP <=> 2 ADP (R00127, EC 2.7.4.3). Catalysed by adenylate kinase: YSQ_06110.
Step 4: ADP <=> ATP. ATP + NDP <=> ADP + Nucleoside triphosphate (R00331, EC 2.7.4.6). Catalysed by nucleoside-diphosphate kinase: ndk.

Reaction sequence 5 (genes listed for only part of it)
Step 1: UDP <=> dUDP. Reaction R02018 (YSQ_00125, YSQ_08780), as in step 7 of reaction sequence 1.
Step 2: dUDP <=> dUTP. Reaction R02331 (ndk), as in step 8 of reaction sequence 1.
Step 3: dUTP => dUMP. Reaction R02100. No gene is listed for this step.
Step 4: dUMP => dTMP. 5,10-Methylenetetrahydrofolate + dUMP + NADPH + H+ <=> Tetrahydrofolate + dTMP + NADP+ (R06613, EC 2.1.1.148). Catalysed by thymidylate synthase (FAD): YSQ_00135.
Step 5: dTMP => dTDP. ATP + dTMP <=> ADP + dTDP (R02094, EC 2.7.4.9). Catalysed by dTMP kinase: YSQ_05575.
Step 6: dTDP <=> dTTP. ATP + dTDP <=> ADP + dTTP (R02093, EC 2.7.4.6). Catalysed by nucleoside-diphosphate kinase: ndk.

Reaction sequence 6 (genes listed for only part of it)
Step 1: AMP => IMP. Reaction R00181. No gene is listed for this step.
Step 2: IMP => Inosine. IMP + H2O <=> Inosine + Orthophosphate (R01126, EC 3.1.3.5). Catalysed by 5'/3'-nucleotidase: YSQ_08425.
Step 3: From the substrate of step 1: AMP => Adenosine. AMP + H2O <=> Adenosine + Orthophosphate (R00183, EC 3.1.3.5). Catalysed by 5'/3'-nucleotidase: YSQ_08425.
Step 4: Adenosine => Inosine. Adenosine + H2O <=> Inosine + Ammonia (R01560, EC 3.5.4.4). Catalysed by purine-nucleoside/S-methyl-5'-thioadenosine phosphorylase / adenosine deaminase: YSQ_02880.
Step 5: Inosine <=> Hypoxanthine. Inosine + Orthophosphate <=> Hypoxanthine + alpha-D-Ribose 1-phosphate (R01863, EC 2.4.2.1). Catalysed by purine-nucleoside/S-methyl-5'-thioadenosine phosphorylase / adenosine deaminase: YSQ_02880.
Step 6: Hypoxanthine => Xanthine. Reaction R01768 or R01769. No gene is listed for this step.
Step 7: Xanthine => Urate. Reaction R02103 or R02107. No gene is listed for this step.

Reaction sequence 7 (genes listed for only part of it)
Step 1: GMP => Guanosine. GMP + H2O <=> Guanosine + Orthophosphate (R01227, EC 3.1.3.5). Catalysed by 5'/3'-nucleotidase: YSQ_08425.
Step 2: Guanosine <=> Guanine. Guanosine + Orthophosphate <=> Guanine + alpha-D-Ribose 1-phosphate (R02147, EC 2.4.2.1). Catalysed by purine-nucleoside/S-methyl-5'-thioadenosine phosphorylase / adenosine deaminase: YSQ_02880.
Step 3: Guanine => Xanthine. Reaction R01676. No gene is listed for this step.
Step 4: Xanthine => Urate. Reaction R02103 or R02107. No gene is listed for this step.

Further reactions
  Adenine <=> AMP. AMP + Diphosphate <=> Adenine + 5-Phospho-alpha-D-ribose 1-diphosphate (R00190, EC 2.4.2.7). Catalysed by adenine phosphoribosyltransferase: YSQ_04590.
  dGMP => Deoxyguanosine. dGMP + H2O <=> Deoxyguanosine + Orthophosphate (R01968, EC 3.1.3.5). Catalysed by 5'/3'-nucleotidase: YSQ_08425.
  Guanine => GMP. GMP + Diphosphate <=> Guanine + 5-Phospho-alpha-D-ribose 1-diphosphate (R01229, EC 2.4.2.22). Catalysed by xanthine phosphoribosyltransferase: YSQ_02005.
  dGMP <=> dGDP. ATP + dGMP <=> ADP + dGDP (R02090, EC 2.7.4.8). Catalysed by guanylate kinase: YSQ_03100.
  Uracil => UMP. UMP + Diphosphate <=> Uracil + 5-Phospho-alpha-D-ribose 1-diphosphate (R00966, EC 2.4.2.9). Catalysed by uracil phosphoribosyltransferase: YSQ_02430.
  UMP => Uridine. UMP + H2O <=> Uridine + Orthophosphate (R00963, EC 3.1.3.5). Catalysed by 5'/3'-nucleotidase: YSQ_08425.
  CMP => Cytidine. CMP + H2O <=> Cytidine + Orthophosphate (R00511, EC 3.1.3.5). Catalysed by 5'/3'-nucleotidase: YSQ_08425.
  dUMP => dUDP. ATP + dUMP <=> ADP + dUDP (R02098, EC 2.7.4.9). Catalysed by dTMP kinase: YSQ_05575.
  dUMP => Deoxyuridine. dUMP + H2O <=> Deoxyuridine + Orthophosphate (R02102, EC 3.1.3.5). Catalysed by 5'/3'-nucleotidase: YSQ_08425.
  Deoxyuridine => dUMP. ATP + Deoxyuridine <=> ADP + dUMP (R02099, EC 2.7.1.21). Catalysed by thymidine kinase: YSQ_06535.
  dCMP => Deoxycytidine. dCMP + H2O <=> Deoxycytidine + Orthophosphate (R01664, EC 3.1.3.5). Catalysed by 5'/3'-nucleotidase: YSQ_08425.
  dCTP => dUTP. dCTP + H2O <=> dUTP + Ammonia (R02325, EC 3.5.4.13). Catalysed by dCTP deaminase: YSQ_02400.
  dTMP => Thymidine. dTMP + H2O <=> Thymidine + Orthophosphate (R01569, EC 3.1.3.5). Catalysed by 5'/3'-nucleotidase: YSQ_08425.
  Thymidine => dTMP. ATP + Thymidine <=> ADP + dTMP (R01567, EC 2.7.1.21). Catalysed by thymidine kinase: YSQ_06535.
  dTTP => dTMP. dTTP + H2O <=> dTMP + Diphosphate (R11323, EC 3.6.1.-). Catalysed by nucleoside triphosphate pyrophosphatase: YSQ_07305.
  Adenosine <=> Adenine. Adenosine + Orthophosphate <=> Adenine + alpha-D-Ribose 1-phosphate (R01561, EC 2.4.2.1). Catalysed by purine-nucleoside/S-methyl-5'-thioadenosine phosphorylase / adenosine deaminase: YSQ_02880.
  Xanthine => Xanthosine 5'-phosphate. Xanthosine 5'-phosphate + Diphosphate <=> Xanthine + 5-Phospho-alpha-D-ribose 1-diphosphate (R02142, EC 2.4.2.22). Catalysed by xanthine phosphoribosyltransferase: YSQ_02005.
  Xanthosine 5'-phosphate => Xanthosine. Xanthosine 5'-phosphate + H2O <=> Xanthosine + Orthophosphate (R02719, EC 3.1.3.5). Catalysed by 5'/3'-nucleotidase: YSQ_08425.
  UTP => UMP. UTP + H2O <=> UMP + Diphosphate (R00662, EC 3.6.1.-). Catalysed by nucleoside triphosphate pyrophosphatase: YSQ_07305.
  CTP => CMP. CTP + H2O <=> CMP + Diphosphate (R00515, EC 3.6.1.-). Catalysed by nucleoside triphosphate pyrophosphatase: YSQ_07305.
  XTP => Xanthosine 5'-phosphate. XTP + H2O <=> Xanthosine 5'-phosphate + Diphosphate (R02720, EC 3.6.1.66). Catalysed by XTP/dITP diphosphohydrolase: YSQ_01985.
  dIDP <=> dITP. ATP + dIDP <=> ADP + dITP (R03530, EC 2.7.4.6). Catalysed by nucleoside-diphosphate kinase: ndk.
  dITP => 2'-Deoxyinosine 5'-phosphate. dITP + H2O <=> 2'-Deoxyinosine 5'-phosphate + Diphosphate (R03531, EC 3.6.1.66). Catalysed by XTP/dITP diphosphohydrolase: YSQ_01985.
  2'-Deoxyinosine 5'-phosphate => Deoxyinosine. 2'-Deoxyinosine 5'-phosphate + H2O <=> Deoxyinosine + Orthophosphate (R12958, EC 3.1.3.5). Catalysed by 5'/3'-nucleotidase: YSQ_08425.
  IDP <=> ITP. ATP + IDP <=> ADP + ITP (R00722, EC 2.7.4.6). Catalysed by nucleoside-diphosphate kinase: ndk.
  dAMP <=> dADP. ATP + dAMP <=> ADP + dADP (R01547, EC 2.7.4.3). Catalysed by adenylate kinase: YSQ_06110.
  dAMP => Deoxyadenosine. dAMP + H2O <=> Deoxyadenosine + Orthophosphate (R02088, EC 3.1.3.5). Catalysed by 5'/3'-nucleotidase: YSQ_08425.

This pathway is Nucleotide metabolism - Campylobacter coli RM1875.
KEGG pathway ccf01232
Class: Pathway map

Modules complete in this genome
  Adenine ribonucleotide biosynthesis, IMP => ADP,ATP (M00049)
  Guanine ribonucleotide biosynthesis, IMP => GDP,GTP (M00050)
  Pyrimidine ribonucleotide biosynthesis, UMP => UDP/UTP,CDP/CTP (M00052)
  Deoxyribonucleotide biosynthesis, ADP/GDP/CDP/UDP => dATP/dGTP/dCTP/dUTP (M00053)
